LPL_AU3 (Devlin-Moyer/macaw): map00770
Organism: Lactiplantibacillus plantarum WCFS1
21 reactions and 23 genes.

- H+ + N-Pantothenoylcysteine -> Pantetheine + CO2 in the cytosol. PNCDC (EC 4.1.1.30), encoded by lp_0913.
- ATP C10H12N5O13P3 + Pantetheine <-> Pantetheine 4'-phosphate + ADP C10H12N5O10P2 + H+ in the cytosol. ATP:pantetheine 4'-phosphotransferase (EC 2.7.1.33, 2.7.1.34), encoded by lp_0913.
- ATP C10H12N5O13P3 + H+ + Pantetheine 4'-phosphate -> Dephospho-CoA + Diphosphate in the cytosol. Pantetheine-phosphate adenylyltransferase (EC 2.7.7.3), encoded by lp_2133.
- Dephospho-CoA + ATP C10H12N5O13P3 -> ADP C10H12N5O10P2 + CoA + H+ in the cytosol. Dephospho-CoA kinase (EC 2.7.1.24), encoded by lp_1510.
- 2-Oxoglutarate + L-Valine <-> L-Glutamate + 3-Methyl-2-oxobutanoate in the cytosol. Valine transaminase (EC 2.6.1.42, 2.6.1.6), encoded by lp_2390.
- 2-Oxoglutarate + L-Isoleucine <-> L-Glutamate + (S)-3-Methyl-2-oxopentanoate in the cytosol. Isoleucine transaminase (EC 2.6.1.42), encoded by lp_2390.
- H2O + UDPglucose -> D-Glucose 1-phosphate + UMP C9H11N2O9P + 2 H+ in the periplasm. UDPglucose pyrophosphohydrolase (EC 3.6.1.45, 3.6.1.8, 3.6.1.9), encoded by lp_2237.
- H+ + 2 Pyruvate -> (S)-2-Acetolactate + CO2 in the cytosol. Acetolactate synthase (EC 2.2.1.6), encoded by (lp_0852) or (lp_3589) or (lp_3587) or (lp_0849) or (lp_2629) or (lp_1005).
- H2O + NAD+ -> AMP C10H12N5O7P + NMN C11H14N2O8P + 2 H+ in the cytosol. NAD diphosphatase (EC 3.6.1.22, 3.6.1.9), encoded by (lp_3123) or (lp_1145).
- 2-Dehydropantoate + H+ + NADPH -> NADP+ + (R)-Pantoate in the cytosol. 2-dehydropantoate 2-reductase (EC 1.1.1.169), encoded by (lp_2532) or (lp_2788).
- ATP C10H12N5O13P3 + Beta-Alanine + (R)-Pantoate -> AMP C10H12N5O7P + H+ + (R)-Pantothenate + Diphosphate in the cytosol. Pantothenate synthase (EC 6.3.2.1), encoded by lp_1883.
- (R)-Pantothenate + ATP C10H12N5O13P3 -> D-4'-Phosphopantothenate + H+ + ADP C10H12N5O10P2 in the cytosol. Pantothenate kinase (EC 2.7.1.33), encoded by (lp_1562) or (lp_0913).
- L-Cysteine + CTP C9H12N3O14P3 + D-4'-Phosphopantothenate -> H+ + Phosphate + N-((R)-4-Phosphopantothenoyl)-L-cysteine + CDP C9H12N3O11P2 in the cytosol. Phosphopantothenate-cysteine ligase (EC 6.3.2.5), encoded by lp_1614.
- H+ + N-((R)-4-Phosphopantothenoyl)-L-cysteine -> CO2 + Pantetheine 4'-phosphate in the cytosol. Phosphopantothenoylcysteine decarboxylase (EC 4.1.1.36), encoded by lp_1614.
- ATP C10H12N5O13P3 + D-4'-Phosphopantothenate + L-Cysteine -> Diphosphate + H+ + N-((R)-4-Phosphopantothenoyl)-L-cysteine + AMP C10H12N5O7P in the cytosol. 4'-Phosphopantothenate:L-cysteine ligase (EC 6.3.2, 6.3.2.5), encoded by lp_1614.
- D-4'-Phosphopantothenate + L-Cysteine + CTP C9H12N3O14P3 -> N-((R)-4-Phosphopantothenoyl)-L-cysteine + CMP C9H12N3O8P + H+ + Diphosphate in the cytosol. Phosphopantothenate-cysteine ligase (EC 6.3.2.5), encoded by lp_1614.
- 5,6-dihydrouracil + NADP+ <-> H+ + NADPH + Uracil in the cytosol. Dihydrouracil dehydrogenase (NADP) (EC 1.3.1.2), encoded by lp_2699.
- 2-Oxobutanoate + H+ + Pyruvate -> CO2 + (S)-2-Aceto-2-hydroxybutanoate in the cytosol. 2-aceto-2-hydroxybutanoate synthase (EC 2.2.1.6), encoded by lp_1005.
- H+ + L-Aspartate -> Beta-Alanine + CO2 in the cytosol. Aspartate 1-decarboxylase (EC 4.1.1.11, 4.1.1.15), encoded by lp_0579.
- CoA + Apoprotein -> Acyl carrier protein + Adenosine 3',5'-bisphosphate + H+ in the cytosol. Acyl-carrier protein synthase (EC 2.7.8.7), encoded by lp_1672 and lp_0522.
- Acyl carrier protein + H2O -> Apoprotein + H+ + Pantetheine 4'-phosphate in the cytosol. [acyl-carrier-protein] phosphodiesterase (EC 3.1.4.14), encoded by lp_0955.

Genes: lp_1614, lp_2133, lp_1672, lp_0522, lp_0913, lp_1562, lp_2390, lp_1510, lp_2237, lp_0852, lp_3589, lp_3587, lp_0849, lp_2629, lp_1005, lp_3123, lp_1145, lp_2532, lp_2788, lp_2699, lp_0955, lp_1883, lp_0579